A KEGG organism pathway
Organism: Clostridium botulinum A2 (Prokaryotes > Bacteria > Clostridia > Clostridium)
Derived from the reference map by orthology, which does not show that the pathway is active here.

Genes
  CLM_0308: exonuclease, DNA polymerase III, epsilon subunit family [K02342; EC 2.7.7.7]
  dnaE (CLM_3836): DNA polymerase III, alpha subunit [K02337; EC 2.7.7.7]
  polC (CLM_2716): DNA polymerase III, alpha subunit, Gram-positive type [K03763; EC 2.7.7.7]
  dnaX (CLM_0037): DNA polymerase III, gamma and tau subunit [K02343; EC 2.7.7.7]
  CLM_0099: putative DNA polymerase III, delta prime subunit [K02341; EC 2.7.7.7]
  holA (CLM_3363): DNA polymerase III, delta subunit [K02340; EC 2.7.7.7]
  dnaN (CLM_0002): DNA polymerase III, beta chain [K02338; EC 2.7.7.7]
  dnaB (CLM_4125): replicative DNA helicase [K02314; EC 5.6.2.3]
  dnaG (CLM_3333): DNA primase [K02316; EC 2.7.7.101]
  ssb (CLM_4132): single-strand binding protein [K03111]
  CLM_0463: single-strand binding domain protein [K03111]
  rnhA (CLM_0472): ribonuclease HI [K03469; EC 3.1.26.4]
  rnhB (CLM_2734): ribonuclease HII [K03470; EC 3.1.26.4]
  polA (CLM_3411): DNA polymerase I [K02335; EC 2.7.7.7]
  ligA (CLM_3704): DNA ligase, NAD-dependent [K01972; EC 6.5.1.2]

This pathway is DNA replication - Clostridium botulinum A2.
KEGG pathway cby03030
Class: Genetic Information Processing > Replication and repair
